Cardiolipin Biosynthesis CL(a-13:0/i-22:0/i-13:0/i-19:0)[rac] (SMP0488600)

Organism: Homo sapiens
Category: Metabolite Pathway / Metabolic

Description
Cardiolipin (CL) is an important component of the inner mitochondrial membrane where it constitutes about 20% of the total lipid composition. It is essential for the optimal function of numerous enzymes that are involved in mitochondrial energy metabolism (Wikipedia). Cardiolipin biosynthesis occurs mainly in the mitochondria, but there also exists an alternative synthesis route for CDP-diacylglycerol that takes place in the endoplasmic reticulum. This second route may supplement this pathway. All membrane-localized enzymes are coloured dark green in the image. First, dihydroxyacetone phosphate (or glycerone phosphate) from glycolysis is used by the cytosolic enzyme glycerol-3-phosphate dehydrogenase [NAD(+)] to synthesize sn-glycerol 3-phosphate. Second, the mitochondrial outer membrane enzyme glycerol-3-phosphate acyltransferase esterifies an acyl-group to the sn-1 position of sn-glycerol 3-phosphate to form 1-acyl-sn-glycerol 3-phosphate (lysophosphatidic acid or LPA). Third, the enzyme 1-acyl-sn-glycerol-3-phosphate acyltransferase converts LPA into phosphatidic acid (PA or 1,2-diacyl-sn-glycerol 3-phosphate) by esterifying an acyl-group to the sn-2 position of the glycerol backbone. PA is then transferred to the inner mitochondrial membrane to continue cardiolipin synthesis. Fourth, magnesium-dependent phosphatidate cytidylyltransferase catalyzes the conversion of PA into CDP-diacylglycerol. Fifth, CDP-diacylglycerol--glycerol-3-phosphate 3-phosphatidyltransferase synthesizes phosphatidylglycerophosphate (PGP). Sixth, phosphatidylglycerophosphatase and protein-tyrosine phosphatase dephosphorylates PGP to form phosphatidylglycerol (PG). Last, cardiolipin synthase catalyzes the synthesis of cardiolipin by transferring a phosphatidyl group from a second CDP-diacylglycerol to PG. It requires a divalent metal cation cofactor.

Reactions among these elements
1. Dihydroxyacetone phosphate + NADH => Glycerol 3-phosphate + NAD; catalysed by Glycerol-3-phosphate dehydrogenase [NAD(+)], cytoplasmic (GPD1)
2. Anteisotridecanoyl-CoA + Glycerol 3-phosphate => Coenzyme A + LysoPA(a-13:0/0:0); catalysed by Glycerol-3-phosphate acyltransferase (GPAM)
3. LysoPA(a-13:0/0:0) + Isodocosanoyl-CoA => PA(a-13:0/i-22:0) + Coenzyme A; catalysed by 1-Acyl-sn-glycerol-3-phosphate acyltransferase epsilon (AGPAT5)
4. Cytidine triphosphate + PA(a-13:0/i-22:0) => Pyrophosphate + CDP-DG(a-13:0/i-22:0); catalysed by Phosphatidate cytidylyltransferase 2 (CDS2)
5. CDP-DG(a-13:0/i-22:0) + Glycerol 3-phosphate => PGP(a-13:0/i-22:0) + Cytidine monophosphate; catalysed by CDP-diacylglycerol--glycerol-3-phosphate 3-phosphatidyltransferase, mitochondrial (PGS1)

Proteins
Glycerol-3-phosphate dehydrogenase [NAD(+)], cytoplasmic (GPD1, P21695); 1-Acyl-sn-glycerol-3-phosphate acyltransferase epsilon (AGPAT5, Q9NUQ2); Phosphatidate cytidylyltransferase 2 (CDS2, O95674); CDP-diacylglycerol--glycerol-3-phosphate 3-phosphatidyltransferase, mitochondrial (PGS1, Q32NB8); Phosphatidylglycerophosphatase and protein-tyrosine phosphatase 1 (PTPMT1, Q8WUK0); Cardiolipin synthase (CRLS1, Q9UJA2); Glycerol-3-phosphate acyltransferase

Genes in the diagram
GPAM

Metabolites
Anteisotridecanoyl-CoA; CDP-DG(a-13:0/i-22:0); CDP-DG(i-13:0/i-19:0); Coenzyme A; Cytidine monophosphate; Cytidine triphosphate; Dihydroxyacetone phosphate; Glycerol 3-phosphate; Hydrogen Ion; Isodocosanoyl-CoA; LysoPA(a-13:0/0:0); NAD; NADH; PA(a-13:0/i-22:0); PG(16:0/16:0); PGP(a-13:0/i-22:0); Phosphate; Pyrophosphate; Water

References
PMID 16678169, PMID 21173190, PMID 22409430, PMID 16460752, PMID 18238778, PMID 24549054, PMID 7772607, PMID 14702039, PMID 17974005